Alanine, aspartate and glutamate metabolism in Shewanella violacea (strain JCM 10179 / CIP 106290 / LMG 19151 / DSS12)
Subsystem of Path2Models BMID000000140557, a genome-scale metabolic model of Shewanella violacea (strain JCM 10179 / CIP 106290 / LMG 19151 / DSS12). It holds 32 reactions and 59 genes.
The model assigns no subsystems; reactions are grouped by the KEGG pathway of their KEGG reaction, so a group may be only a fragment of its pathway. Arrows are two-way because the pipeline did not curate directions.

reaction | equation | compartment | EC | gene rule | PMID
MNXR55597_i: 5-phosphoribosylamine:diphosphate phospho-alpha-D-ribosyltransferase (glutamate-amidating) | H2O + L-glutamine zwitterion + 5-phosphoribosyl diphosphate <=> diphosphate(3-) + 5-phosphonato-D-ribosylaminium(1-) + L-glutamate | intracellular | 2.4.2.14 | SVI_2873 or MetaCyc_GCRO_2975_MONOMER | -
MNXR33037_i: hydrogen-carbonate:L-glutamine amido-ligase (ADP-forming, carbamate-phosphorylating) | H2O + 2 ATP + L-glutamine zwitterion + bicarbonate <=> 2 H(+) + carbamoyl phosphate(2-) + 2 ADP + L-glutamate + phosphate | intracellular | 6.3.5.5 | SVI_3305 or SVI_3306 or MetaCyc_GCRO_3428_MONOMER or MetaCyc_GCRO_3429_MONOMER | -
MNXR856_i: carbamoyl-phosphate:L-aspartate carbamoyltransferase | H(+) + N-carbamoyl-L-aspartate(2-) + phosphate <=> carbamoyl phosphate(2-) + L-aspartate(1-) | intracellular | 2.1.3.2 | SVI_0896 or MetaCyc_GCRO_923_MONOMER | -
MNXR54990_i: IMP:L-aspartate ligase (GDP-forming) | H(+) + IMP(2-) + L-aspartate(1-) + GTP <=> 2 H(+) + GDP(2-) + N(6)-(1,2-dicarboxylatoethyl)-AMP(4-) + phosphate | intracellular | 6.3.4.4 | SVI_0436 or SVI_2123 or MetaCyc_GCRO_445_MONOMER or MetaCyc_GCRO_2193_MONOMER | -
MNXR514_i: N6-(1,2-dicarboxyethyl)AMP AMP-lyase (fumarate-forming) | AMP + fumarate(2-) <=> N(6)-(1,2-dicarboxylatoethyl)-AMP(4-) | intracellular | 4.3.2.2 | SVI_1819 or MetaCyc_GCRO_1884_MONOMER | -
MNXR33036_i: L-aspartate:L-glutamine amido-ligase (AMP-forming) | H2O + ATP + L-glutamine zwitterion + L-aspartate(1-) <=> H(+) + diphosphate(3-) + AMP + L-asparagine zwitterion + L-glutamate | intracellular | 6.3.5.4 | SVI_1775 or SVI_2059 or SVI_0914 or SVI_0915 or MetaCyc_GCRO_1831_MONOMER | -
MNXR842_i: L-Asparagine amidohydrolase | NH4(+) + L-aspartate(1-) <=> L-asparagine zwitterion + H2O | intracellular | 3.5.1.1, 3.5.1.38, 3.5.5.4 | SVI_2059 or SVI_1775 or MetaCyc_GCRO_2129_MONOMER or MetaCyc_GCRO_2558_MONOMER | -
MNXR844_i: L-aspartate:ammonia ligase (AMP-forming) | H(+) + diphosphate(3-) + AMP + L-asparagine zwitterion <=> NH4(+) + ATP + L-aspartate(1-) | intracellular | 6.3.1.1, 6.3.5.4 | SVI_1775 or SVI_2059 or MetaCyc_GCRO_1831_MONOMER | -
MNXR6487_i: aspartate racemase | D-aspartate(1-) <=> L-aspartate(1-) | intracellular | 5.1.1.13 | SVI_2656 or MetaCyc_GCRO_2758_MONOMER | -
MNXR863_i: L-Aspartic acid:oxygen oxidoreductase (deaminating) | H2O + dioxygen + L-aspartate(1-) <=> NH4(+) + hydrogen peroxide + oxaloacetate | intracellular | 1.4.3.15, 1.4.3.16, 1.4.3.2 | SVI_0931 | -
MNXR869_i: L-Aspartate ammonia-lyase | NH4(+) + fumarate(2-) <=> L-aspartate(1-) | intracellular | 3.5.1.38, 4.3.1.1 | SVI_2213 or MetaCyc_GCRO_2286_MONOMER | -
MNXR32641_i: L-Aspartate:2-oxoglutarate aminotransferase | oxaloacetate + L-glutamate <=> 2-oxoglutarate + L-aspartate(1-) | intracellular | 2.6.1.1 | SVI_2070 or SVI_2029 or MetaCyc_GCRO_2098_MONOMER or MetaCyc_GCRO_2140_MONOMER or MetaCyc_GCRO_2230_MONOMER | -
MNXR32635_i: L-Alanine:2-oxoglutarate aminotransferase | pyruvate + L-glutamate <=> 2-oxoglutarate + L-alanine zwitterion | intracellular | 2.6.1.2 | SVI_2029 or SVI_2298 or SVI_3863 or SVI_2070 | -
MNXR31609_i: L-Glutamate:NADP+ oxidoreductase (transaminating) | H(+) + 2-oxoglutarate + L-glutamine zwitterion + NADPH <=> NADP(+) + 2 L-glutamate | intracellular | 1.4.1.13 | SVI_0914 or SVI_0915 or SVI_1857 or SVI_2070 or SVI_1775 or MetaCyc_GCRO_941_MONOMER or MetaCyc_GCRO_942_MONOMER or MetaCyc_GCRO_3604_MONOMER | -
MNXR31608_i: L-glutamate:NAD+ oxidoreductase (transaminating) | H(+) + NADH(2-) + 2-oxoglutarate + L-glutamine zwitterion <=> NAD(+) + 2 L-glutamate | intracellular | 1.4.1.14 | SVI_0914 or SVI_0915 or SVI_1857 or SVI_2070 or SVI_1775 or MetaCyc_GCRO_941_MONOMER or MetaCyc_GCRO_942_MONOMER or MetaCyc_GCRO_3604_MONOMER | -
MNXR32818_i: L-glutamate:NAD+ oxidoreductase (deaminating) | H2O + NAD(+) + L-glutamate <=> H(+) + NADH(2-) + NH4(+) + 2-oxoglutarate | intracellular | 1.4.1.2, 1.4.1.3, 1.4.1.4 | SVI_1857 or SVI_0914 or SVI_0915 or SVI_2070 or MetaCyc_GCRO_1922_MONOMER | -
MNXR33333_i: L-Glutamate:NADP+ oxidoreductase (deaminating) | H2O + NADP(+) + L-glutamate <=> H(+) + NH4(+) + 2-oxoglutarate + NADPH | intracellular | 1.4.1.13, 1.4.1.2, 1.4.1.3, 1.4.1.4 | SVI_0914 or SVI_0915 or SVI_1857 or SVI_2070 or MetaCyc_GCRO_941_MONOMER or MetaCyc_GCRO_942_MONOMER or MetaCyc_GCRO_3604_MONOMER | -
MNXR30569_i: 4-aminobutanoate:2-oxoglutarate aminotransferase | 4-oxobutanoate + L-glutamate <=> 4-aminobutanoate + 2-oxoglutarate | intracellular | 2.6.1.19 | MetaCyc_GCRO_510_MONOMER | -
MNXR31600_i: L-glutamate 1-carboxy-lyase (4-aminobutanoate-forming) | H(+) + L-glutamate <=> CO(2) + 4-aminobutanoate | intracellular | 4.1.1.15, 4.1.1.19 | SVI_3021 or MetaCyc_GCRO_3126_MONOMER | -
MNXR6370_i: Carbon-dioxide:ammonia ligase (ADP-forming,carbamate-phosphorylating) | 3 H(+) + carbamoyl phosphate(2-) + 2 ADP + phosphate <=> CO(2) + NH4(+) + H2O + 2 ATP | intracellular | 6.3.4.16 | MetaCyc_GCRO_3428_MONOMER or MetaCyc_GCRO_3429_MONOMER | -
MNXR621_i: L-Alanine:NAD+ oxidoreductase (deaminating) | H2O + L-alanine zwitterion + NAD(+) <=> H(+) + NADH(2-) + NH4(+) + pyruvate | intracellular | 1.4.1.1 | SVI_2298 or SVI_2029 or SVI_3863 or MetaCyc_GCRO_2372_MONOMER | -
MNXR4909_i: Succinate-semialdehyde:NAD+ oxidoreductase | 2 H(+) + NADH(2-) + succinate(2-) <=> 4-oxobutanoate + H2O + NAD(+) | intracellular | 1.2.1.16, 1.2.1.24 | SVI_1676 or SVI_3642 | -
MNXR32068_i: (S)-1-pyrroline-5-carboxylate:NAD+ oxidoreductase | 2 H2O + (S)-1-pyrroline-5-carboxylate + NAD(+) <=> H(+) + NADH(2-) + L-glutamate | intracellular | 1.5.1.-, 1.5.1.12 | SVI_0529 | -
MNXR32767_i: L-Glutamate:ammonia ligase (ADP-forming) | H(+) + L-glutamine zwitterion + ADP + phosphate <=> NH4(+) + ATP + L-glutamate | intracellular | 6.3.1.2 | SVI_4119 or SVI_1033 or MetaCyc_GCRO_4272_MONOMER | -
MNXR32746_i: L-Glutamine amidohydrolase | H2O + L-glutamine zwitterion <=> NH4(+) + L-glutamate | intracellular | 1.4.1.13, 1.4.7.1, 3.5.1.2, 3.5.1.38, 4.3.3.6, 6.3.5.4, 6.3.5.5 | SVI_1033 or SVI_4119 or MetaCyc_GCRO_941_MONOMER or MetaCyc_GCRO_942_MONOMER or MetaCyc_GCRO_1064_MONOMER or MetaCyc_GCRO_1831_MONOMER or MetaCyc_GCRO_3428_MONOMER or MetaCyc_GCRO_3429_MONOMER or MetaCyc_GCRO_3604_MONOMER | -
MNXR32829_i: (S)-1-pyrroline-5-carboxylate:NADP+ oxidoreductase | 2 H2O + (S)-1-pyrroline-5-carboxylate + NADP(+) <=> H(+) + NADPH + L-glutamate | intracellular | 1.5.1.12 | SVI_0529 or MetaCyc_GCRO_554_MONOMER | -
MNXR37162_i: L-glutamine:D-fructose-6-phosphate isomerase (deaminating) | L-glutamine zwitterion + beta-D-fructofuranose 6-phosphate(2-) <=> 2-ammonio-2-deoxy-D-glucopyranose 6-phosphate(1-) + L-glutamate | intracellular | 2.6.1.16 | SVI_4329 or SVI_2724 or SVI_3567 or MetaCyc_GCRO_4498_MONOMER | -
MNXR4910_i: Succinate-semialdehyde:NADP+ oxidoreductase | 2 H(+) + succinate(2-) + NADPH <=> 4-oxobutanoate + H2O + NADP(+) | intracellular | 1.2.1.16, 1.2.1.79 | SVI_1676 or SVI_3642 or MetaCyc_GCRO_3779_MONOMER | -
MNXR574_i: L-Alanine:glyoxylate aminotransferase | pyruvate + glycine <=> L-alanine zwitterion + glyoxylate | intracellular | 2.6.1.44 | SVI_3863 or SVI_2029 or SVI_2298 | -
MNXR14595_i: L-alanine:oxaloacetate aminotransferase | pyruvate + L-aspartate(1-) <=> L-alanine zwitterion + oxaloacetate | intracellular | 2.6.1.12 | SVI_2029 or SVI_2298 or SVI_3863 | -
MNXR783_i: L-Citrulline:L-aspartate ligase (AMP-forming) | H(+) + diphosphate(3-) + AMP + (N(omega)-L-arginino)succinate(1-) <=> L-citrulline zwitterion + ATP + L-aspartate(1-) | intracellular | 6.3.4.5 | SVI_4015 or MetaCyc_GCRO_4158_MONOMER | -
MNXR782_i: 2-(Nomega-L-arginino)succinate arginine-lyase (fumarate-forming) | L-argininium(1+) + fumarate(2-) <=> (N(omega)-L-arginino)succinate(1-) | intracellular | 4.3.2.1 | SVI_4014 or MetaCyc_GCRO_4157_MONOMER | -

Genes: SVI_2873, MetaCyc_GCRO_2975_MONOMER, SVI_1819, MetaCyc_GCRO_1884_MONOMER, SVI_0436, SVI_2123, MetaCyc_GCRO_445_MONOMER, MetaCyc_GCRO_2193_MONOMER, SVI_3305, SVI_3306, MetaCyc_GCRO_3428_MONOMER, MetaCyc_GCRO_3429_MONOMER, SVI_0896, MetaCyc_GCRO_923_MONOMER, SVI_1775, SVI_2059, SVI_0914, SVI_0915, MetaCyc_GCRO_1831_MONOMER, MetaCyc_GCRO_2129_MONOMER, MetaCyc_GCRO_2558_MONOMER, SVI_2656, MetaCyc_GCRO_2758_MONOMER, SVI_0931, SVI_2070, SVI_2029, MetaCyc_GCRO_2098_MONOMER, MetaCyc_GCRO_2140_MONOMER, MetaCyc_GCRO_2230_MONOMER, SVI_4015, MetaCyc_GCRO_4158_MONOMER, SVI_2213, MetaCyc_GCRO_2286_MONOMER, SVI_4014, MetaCyc_GCRO_4157_MONOMER, SVI_3863, SVI_2298, MetaCyc_GCRO_2372_MONOMER, SVI_1676, SVI_3642, MetaCyc_GCRO_3779_MONOMER, SVI_1857, MetaCyc_GCRO_941_MONOMER, MetaCyc_GCRO_942_MONOMER, MetaCyc_GCRO_3604_MONOMER, MetaCyc_GCRO_1922_MONOMER, SVI_3021, MetaCyc_GCRO_3126_MONOMER, SVI_4119, SVI_1033, MetaCyc_GCRO_4272_MONOMER, MetaCyc_GCRO_1064_MONOMER, SVI_0529, MetaCyc_GCRO_554_MONOMER, SVI_4329, SVI_2724, SVI_3567, MetaCyc_GCRO_4498_MONOMER, MetaCyc_GCRO_510_MONOMER